iPP668 (opencobra/m_model_collection): Glycoprotein Metabolism
Organism: an organism or community that the file does not name
5 reactions.
The model file names no subsystems; reactions are grouped by the subsystem or pathway that their identifiers have in BiGG, VMH, KEGG or MetaCyc, so a group may be only a fragment of its pathway.

reaction | equation | compartment | EC | gene rule | PMID
Dolichol kinase | dolichol + ctp → cdp + h + dolp | cytoplasm | 2.7.1.108 | - | -
Dolichyl phosphate D mannosyltransferase | gdpmann [cytoplasm] + dolp [cytoplasm] → dolmanp [endoplasmic reticulum] + gdp [cytoplasm] | several | - | - | -
Dolichyl phosphate mannose  protein mannosyltransferase  endoplasmic reticular | dolmanp → mannan + dolp + h | endoplasmic reticulum | - | - | -
Glycolipid 1 2 alpha D mannosyltransferase  Golgi apparatus | m2macchitppdol + gdpmann → gdp + m3macchitppdol + h | Golgi | 2.4.1.131 | - | -
Glycolipid 1 2 alpha D mannosyltransferase  Golgi apparatus | m3macchitppdol + gdpmann → gdp + m4macchitppdol + h | Golgi | 2.4.1.131 | - | -